# Cardiolipin Biosynthesis CL(12:0/i-16:0/i-16:0/i-24:0) (SMP0194311)

Organism: Homo sapiens
Category: Metabolite Pathway / Metabolic

## Reactions among these elements
1. Dihydroxyacetone phosphate + NADH => Glycerol 3-phosphate + NAD; catalysed by Glycerol-3-phosphate dehydrogenase [NAD(+)], cytoplasmic (GPD1)
2. Lauroyl-CoA + Glycerol 3-phosphate => Coenzyme A + LysoPA(12:0/0:0); catalysed by Glycerol-3-phosphate acyltransferase (GPAM), glycerol-3-phosphate acyltransferase

## Proteins
Glycerol-3-phosphate dehydrogenase [NAD(+)], cytoplasmic (GPD1, P21695); 1-Acyl-sn-glycerol-3-phosphate acyltransferase epsilon (AGPAT5, Q9NUQ2); Phosphatidate cytidylyltransferase 2 (CDS2, O95674); CDP-diacylglycerol--glycerol-3-phosphate 3-phosphatidyltransferase, mitochondrial (PGS1, Q32NB8); Phosphatidylglycerophosphatase and protein-tyrosine phosphatase 1 (PTPMT1, Q8WUK0); Cardiolipin synthase (CRLS1, Q9UJA2); Glycerol-3-phosphate acyltransferase

## Genes in the diagram
GPAM

## Metabolites
CDP-DG(i-16:0/i-24:0); Coenzyme A; Cytidine monophosphate; Cytidine triphosphate; Dihydroxyacetone phosphate; Glycerol 3-phosphate; Hydrogen Ion; Isohexadecanoyl-CoA; Lauroyl-CoA; LysoPA(12:0/0:0); NAD; NADH; PG(16:0/16:0); Phosphate; Pyrophosphate; Water

## Summary
Cardiolipin (CL) is an important component of the inner mitochondrial membrane where it constitutes about 20% of the total lipid composition. It is essential for the optimal function of numerous enzymes that are involved in mitochondrial energy metabolism (Wikipedia). Cardiolipin biosynthesis occurs mainly in the mitochondria, but there also exists an alternative synthesis route for CDP-diacylglycerol that takes place in the endoplasmic reticulum. This second route may supplement this pathway. All membrane-localized enzymes are coloured dark green in the image. First, dihydroxyacetone phosphate (or glycerone phosphate) from glycolysis is used by the cytosolic enzyme glycerol-3-phosphate dehydrogenase [NAD(+)] to synthesize sn-glycerol 3-phosphate. Second, the mitochondrial outer membrane enzyme glycerol-3-phosphate acyltransferase esterifies an acyl-group to the sn-1 position of sn-glycerol 3-phosphate to form 1-acyl-sn-glycerol 3-phosphate (lysophosphatidic acid or LPA). Third, the enzyme 1-acyl-sn-glycerol-3-phosphate acyltransferase converts LPA into phosphatidic acid (PA or 1,2-diacyl-sn-glycerol 3-phosphate) by esterifying an acyl-group to the sn-2 position of the glycerol backbone. PA is then transferred to the inner mitochondrial membrane to continue cardiolipin synthesis. Fourth, magnesium-dependent phosphatidate cytidylyltransferase catalyzes the conversion of PA into CDP-diacylglycerol. Fifth, CDP-diacylglycerol--glycerol-3-phosphate 3-phosphatidyltransferase synthesizes phosphatidylglycerophosphate (PGP). Sixth, phosphatidylglycerophosphatase and protein-tyrosine phosphatase dephosphorylates PGP to form phosphatidylglycerol (PG). Last, cardiolipin synthase catalyzes the synthesis of cardiolipin by transferring a phosphatidyl group from a second CDP-diacylglycerol to PG. It requires a divalent metal cation cofactor.

## References
PMID 16678169, PMID 21173190, PMID 22409430, PMID 16460752, PMID 24549054, PMID 7772607, PMID 14702039, PMID 17974005